Glycerol Metabolism (SMP0440779)

Organism: Escherichia coli str. K-12 substr. DH10B
Category: Metabolite Pathway / Metabolic

Description
Glycerol metabolism starts with glycerol is introduced into the cytoplasm through a glycerol channel GlpF Glycerol is then phosphorylated through an ATP mediated glycerol kinase resulting in a Glycerol 3-phosphate. This compound can also be obtained through a glycerophosphodiester reacting with water through a glycerophosphoryl diester phosphodiesterase or it can also be introduced into the cytoplasm through a glycerol-3-phosphate:phosphate antiporter. Glycerol 3-phosphate is then metabolized into a dihydroxyacetone phosphate in both aerobic or anaerobic conditions. In anaerobic conditions the metabolism is done through the reaction of glycerol 3-phosphate with a menaquinone mediated by a glycerol-3-phosphate dehydrogenase protein complex. In aerobic conditions, the metabolism is done through the reaction of glycerol 3-phosphate with ubiquinone mediated by a glycerol-3-phosphate dehydrogenase [NAD(P]+]. Dihydroxyacetone phosphate is then introduced into the fructose metabolism by turning a dihydroxyacetone into an isomer through a triosephosphate isomerase resulting in a D-glyceraldehyde 3-phosphate which in turn reacts with a phosphate through a NAD dependent Glyceraldehyde 3-phosphate dehydrogenase resulting in a glyceric acid 1,3-biphosphate. This compound is desphosphorylated by a phosphoglycerate kinase resulting in a 3-phosphoglyceric acid.This compound in turn can either react with a 2,3-bisphosphoglycerate-independent phosphoglycerate mutase or a 2,3-bisphosphoglycerate-independent phosphoglycerate mutase resulting in a 2-phospho-D-glyceric acid. This compound interacts with an enolase resulting in a phosphoenolpyruvic acid and water. Phosphoenolpyruvic acid can react either through a AMP driven phosphoenoylpyruvate synthase or a ADP driven pyruvate kinase protein complex resulting in a pyruvic acid. Pyruvic acid reacts with CoA through a NAD driven pyruvate dehydrogenase complex resulting in a carbon dioxide and a Acetyl-CoA which gets incorporated into the TCA cycle pathway.

References
PMID 10986273, PMID 1400248, PMID 8346018, PMID 6327623, PMID 2843822, PMID 7610040, PMID 9278503, PMID 16738553, PMID 2546007, PMID 7665460, PMID 8564363, PMID 8905232, PMID 4942326, PMID 2513001, PMID 16516921, PMID 2674937, PMID 9023191